Histidine metabolism in Pseudolactococcus reticulitermitis
Subsystem of 2025039.0 (lanl/friendlyNets), a genome-scale metabolic model of Pseudolactococcus reticulitermitis. It holds 10 reactions and 10 genes.
The model file names no subsystems; reactions are grouped by the subsystem or pathway that their identifiers have in BiGG, VMH, KEGG or MetaCyc, so a group may be only a fragment of its pathway.

1. 5-Amino-2-oxopentanoate:2-oxoglutarate aminotransferase (rxn02320_c0), EC 2.6.1.9
   L-histidinol-phosphate + 2-Oxoglutarate <-> imidazole acetol-phosphate + L-Glutamate  (cytosol)
   Genes: WP_174655200.1

2. 1-(5-phospho-D-ribosyl)-ATP:diphosphate phospho-alpha-D-ribosyl-transferase (rxn00789_c0), EC 2.4.2.17
   ATP + PRPP -> Phosphoribosyl-ATP + PPi + H+  (cytosol)
   Genes: WP_094785410.1 or WP_094785409.1

3. Phosphoribosyl-ATP pyrophosphohydrolase (rxn02834_c0), EC 3.6.1.31
   H2O + Phosphoribosyl-ATP -> PPi + 2 H+ + Phosphoribosyl-AMP  (cytosol)
   Genes: WP_003137394.1

4. 1-(5-phospho-D-ribosyl)-AMP 1,6-hydrolase (rxn02835_c0), EC 3.5.4.19
   Phosphoribosyl-AMP + H2O <-> phosphoribosylformiminoaicar-phosphate  (cytosol)
   Genes: WP_094785404.1

5. N-(5'-Phospho-D-ribosylformimino)-5-amino-1- (5''-phospho-D-ribosyl)-4-imidazolecarboxamide ketol-isomerase (rxn03175_c0), EC 5.3.1.16
   H+ + phosphoribosylformiminoaicar-phosphate <-> phosphoribulosylformimino-AICAR-phosphate  (cytosol)
   Genes: WP_094785406.1

6. Imidazole-glycerol-3-phosphate synthase (rxn03135_c0), EC 2.4.2.-, 4.1.3.-, 4.3.2.10
   L-Glutamine + phosphoribulosylformimino-AICAR-phosphate -> D-erythro-imidazol-glycerol-phosphate + L-Glutamate + 2 H+ + AICAR  (cytosol)
   Genes: WP_094785405.1 or WP_094785407.1

7. D-erythro-1-(Imidazol-4-yl)glycerol 3-phosphate hydro-lyase (rxn02473_c0), EC 4.2.1.19
   D-erythro-imidazol-glycerol-phosphate -> H2O + imidazole acetol-phosphate  (cytosol)
   Genes: WP_094785408.1

8. L-Histidinol-phosphate phosphohydrolase (rxn02160_c0), EC 3.1.3.15
   H2O + L-histidinol-phosphate -> Phosphate + L-Histidinol  (cytosol)

9. L-Histidinol:NAD+ oxidoreductase (rxn02159_c0), EC 1.1.1.23
   L-Histidinol + NAD <-> L-Histidinal + NADH + H+  (cytosol)
   Genes: WP_094785419.1

10. L-Histidinal:NAD+ oxidoreductase (rxn00863_c0), EC 1.1.1.23
   H2O + NAD + L-Histidinal -> L-Histidine + NADH + 2 H+  (cytosol)
   Genes: WP_094785419.1